One subsystem of Lactobacillus plantarum strain LPL-1 (Tjmoutinho/Lactobacillus), a genome-scale metabolic model of Lactiplantibacillus plantarum: 22 reactions and 41 genes.
The model file names no subsystems; reactions are grouped by the subsystem or pathway that their identifiers have in BiGG, VMH, KEGG or MetaCyc, so a group may be only a fragment of its pathway.

reaction | equation | compartment | EC | gene rule | PMID
ATP:oxaloacetate carboxy-lyase (transphosphorylating;phosphoenolpyruvate-forming) | ATP + Oxaloacetate → ADP + CO2 + Phosphoenolpyruvate | cytosol | 4.1.1.49 | 1590_._482_._peg_._157 | -
ITP:oxaloacetate carboxy-lyase (adding ITP; phosphoenolpyruvate-forming) | Oxaloacetate + ITP ⇌ CO2 + Phosphoenolpyruvate + IDP | cytosol | 4.1.1.32 | 1590_._482_._peg_._1671 | -
ATP:pyruvate 2-O-phosphotransferase | ATP + Pyruvate ⇌ ADP + Phosphoenolpyruvate + H+ | cytosol | 2.7.1.40 | 1590_._482_._peg_._1425 | -
2-phospho-D-glycerate hydro-lyase (phosphoenolpyruvate-forming) | 2-Phospho-D-glycerate ⇌ H2O + Phosphoenolpyruvate | cytosol | 4.2.1.11 | 1590_._482_._peg_._1405 or 1590_._482_._peg_._2432 | -
Salicin 6-phosphate glucohydrolase | H2O + Salicin-6P → beta-D-Glucose 6-phosphate + Saligenin | cytosol | 3.2.1.86 | (1590_._482_._peg_._1862 or 1590_._482_._peg_._2731 or 1590_._482_._peg_._385 or 1590_._482_._peg_._47 or 1590_._482_._peg_._48 or 1590_._482_._peg_._488 or 1590_._482_._peg_._60 or 1590_._482_._peg_._61 or 1590_._482_._peg_._692 or 1590_._482_._peg_._693) or (1590_._482_._peg_._1862 or 1590_._482_._peg_._2731 or 1590_._482_._peg_._385 or 1590_._482_._peg_._47 or 1590_._482_._peg_._48 or 1590_._482_._peg_._488 or 1590_._482_._peg_._60 or 1590_._482_._peg_._61 or 1590_._482_._peg_._692 or 1590_._482_._peg_._693) | -
beta-D-Glucose 6-phosphate ketol-isomerase | beta-D-Glucose 6-phosphate ⇌ D-fructose-6-phosphate | cytosol | 5.3.1.9 | 1590_._482_._peg_._928 | -
ATP:beta-D-glucose 6-phosphotransferase | ATP + beta-D-Glucose ⇌ ADP + H+ + beta-D-Glucose 6-phosphate | cytosol | 2.7.1.1, 2.7.1.2 | 1590_._482_._peg_._1708 | -
alpha-D-Glucose 6-phosphate ketol-isomerase | D-glucose-6-phosphate ⇌ beta-D-Glucose 6-phosphate | cytosol | 5.1.3.15, 5.3.1.9 | 1590_._482_._peg_._928 | -
D-Glyceraldehyde-3-phosphate:NAD+ oxidoreductase(phosphorylating) | NAD + Phosphate + Glyceraldehyde3-phosphate ⇌ NADH + H+ + 1,3-Bisphospho-D-glycerate | cytosol | 1.2.1.12, 1.2.1.59 | 1590_._482_._peg_._2435 | -
ATP:3-phospho-D-glycerate 1-phosphotransferase | ATP + 3-Phosphoglycerate ⇌ ADP + 1,3-Bisphospho-D-glycerate | cytosol | 2.7.2.3 | 1590_._482_._peg_._2434 | -
GTP:oxaloacetate carboxy-lyase (adding GTP;phosphoenolpyruvate-forming) | Oxaloacetate + GTP → CO2 + GDP + Phosphoenolpyruvate | cytosol | 4.1.1.32 | 1590_._482_._peg_._1671 | -
(S)-Lactate:NAD+ oxidoreductase | NAD + L-Lactate ⇌ NADH + Pyruvate + H+ | cytosol | 1.1.1.27 | (1590_._482_._peg_._1038 or 1590_._482_._peg_._1979 or 1590_._482_._peg_._2138 or 1590_._482_._peg_._2655 or 1590_._482_._peg_._2796) or (1590_._482_._peg_._1038 or 1590_._482_._peg_._1979 or 1590_._482_._peg_._2138 or 1590_._482_._peg_._2655 or 1590_._482_._peg_._2796) | -
pyruvate:thiamin diphosphate acetaldehydetransferase (decarboxylating) | Pyruvate + TPP + H+ → CO2 + 2-Hydroxyethyl-ThPP | cytosol | 1.2.4.1, 2.2.1.6, 4.1.1.1 | 1590_._482_._peg_._2215 or (1590_._482_._peg_._1212 and 1590_._482_._peg_._1213) | -
2-(alpha-Hydroxyethyl)thiamine diphosphate:lipoamide | Lipoamide + 2-Hydroxyethyl-ThPP ⇌ TPP + S-Acetyldihydrolipoamide | cytosol | 1.2.4.1 | 1590_._482_._peg_._1212 and 1590_._482_._peg_._1213 | -
acetyl-CoA:enzyme N6-(dihydrolipoyl)lysine S-acetyltransferase | Acetyl-CoA + Dihydrolipoamide ⇌ CoA + S-Acetyldihydrolipoamide | cytosol | 2.3.1.12 | 1590_._482_._peg_._1214 | -
D-glyceraldehyde-3-phosphate aldose-ketose-isomerase | Glyceraldehyde3-phosphate ⇌ Glycerone-phosphate | cytosol | 5.3.1.1 | 1590_._482_._peg_._2433 | -
Arbutin 6-phosphate glucohydrolase | H2O + Arbutin-6P → Quinol + beta-D-Glucose 6-phosphate | cytosol | 3.2.1.86 | (1590_._482_._peg_._1862 or 1590_._482_._peg_._2731 or 1590_._482_._peg_._385 or 1590_._482_._peg_._47 or 1590_._482_._peg_._48 or 1590_._482_._peg_._488 or 1590_._482_._peg_._60 or 1590_._482_._peg_._61 or 1590_._482_._peg_._692 or 1590_._482_._peg_._693) or (1590_._482_._peg_._1862 or 1590_._482_._peg_._2731 or 1590_._482_._peg_._385 or 1590_._482_._peg_._47 or 1590_._482_._peg_._48 or 1590_._482_._peg_._488 or 1590_._482_._peg_._60 or 1590_._482_._peg_._61 or 1590_._482_._peg_._692 or 1590_._482_._peg_._693) | -
2-Phospho-D-glycerate 2,3-phosphomutase | 2-Phospho-D-glycerate ⇌ 3-Phosphoglycerate | cytosol | 5.4.2.1, 5.4.2.11, 5.4.2.12 | 1590_._482_._peg_._2548 or 1590_._482_._peg_._353 | -
Ethanol:NAD+ oxidoreductase | NAD + Ethanol ⇌ NADH + H+ + Acetaldehyde | cytosol | 1.1.1.1, 1.1.1.71 | (1590_._482_._peg_._1625 or 1590_._482_._peg_._2821 or 1590_._482_._peg_._3133 or 1590_._482_._peg_._460 or 1590_._482_._peg_._609) or (1590_._482_._peg_._1625 or 1590_._482_._peg_._2821 or 1590_._482_._peg_._3133 or 1590_._482_._peg_._460 or 1590_._482_._peg_._609) | -
Acetaldehyde:NAD+ oxidoreductase | H2O + NAD + Acetaldehyde → NADH + Acetate + 2 H+ | cytosol | 1.2.1.3, 1.2.1.5 | 1590_._482_._peg_._3071 | -
alpha-D-Glucose 1-phosphate 1,6-phosphomutase | Glucose-1-phosphate ⇌ D-glucose-6-phosphate | cytosol | 5.4.2.2, 5.4.2.5 | 1590_._482_._peg_._2456 or (1590_._482_._peg_._3055 or 1590_._482_._peg_._3085) | -
D-glucose 1-epimerase | D-Glucose ⇌ beta-D-Glucose | cytosol | 5.1.3.3 | 1590_._482_._peg_._91 | -

Genes: 1590_._482_._peg_._157, 1590_._482_._peg_._1212, 1590_._482_._peg_._1213, 1590_._482_._peg_._1671, 1590_._482_._peg_._1425, 1590_._482_._peg_._1862, 1590_._482_._peg_._2731, 1590_._482_._peg_._385, 1590_._482_._peg_._47, 1590_._482_._peg_._48, 1590_._482_._peg_._488, 1590_._482_._peg_._60, 1590_._482_._peg_._61, 1590_._482_._peg_._692, 1590_._482_._peg_._693, 1590_._482_._peg_._2435, 1590_._482_._peg_._3071, 1590_._482_._peg_._928, 1590_._482_._peg_._1038, 1590_._482_._peg_._1979, 1590_._482_._peg_._2138, 1590_._482_._peg_._2655, 1590_._482_._peg_._2796, 1590_._482_._peg_._2433, 1590_._482_._peg_._1214, 1590_._482_._peg_._1708, 1590_._482_._peg_._2434, 1590_._482_._peg_._2548, 1590_._482_._peg_._353, 1590_._482_._peg_._1625, 1590_._482_._peg_._2821, 1590_._482_._peg_._3133, 1590_._482_._peg_._460, 1590_._482_._peg_._609, 1590_._482_._peg_._2215, 1590_._482_._peg_._1405, 1590_._482_._peg_._2432, 1590_._482_._peg_._2456, 1590_._482_._peg_._3055, 1590_._482_._peg_._3085, 1590_._482_._peg_._91

Subsystem: Glycolysis / Gluconeogenesis